# Mismatch repair - Azospirillum brasilense Sp 7
KEGG pathway abf03430
Organism: Azospirillum brasilense Sp 7 (Prokaryotes > Bacteria > Alphaproteobacteria > Azospirillum)
Genes are placed on KEGG's reference pathway by orthology. The organism may not use every step.
Class: Genetic Information Processing > Replication and repair

DNA mismatch repair (MMR) is a highly conserved biological pathway that plays a key role in maintaining genomic stability. MMR corrects DNA mismatches generated during DNA replication, thereby preventing mutations from becoming permanent in dividing cells. MMR also suppresses homologous recombination and was recently shown to play a role in DNA damage signaling. Defects in MMR are associated with genome-wide instability, predisposition to certain types of cancer including HNPCC, resistance to certain chemotherapeutic agents, and abnormalities in meiosis and sterility in mammalian systems. The Escherichia coli MMR pathway has been extensively studied and is well characterized. In E. coli, the mismatch-activated MutS-MutL-ATP complex licenses MutH to incise the nearest unmethylated GATC sequence. UvrD and an exonuclease generate a gap. This gap is filled by pol III and DNA ligase. The GATC sites are then methylated by Dam. Several human MMR proteins have been identified based on their homology to E. coli MMR proteins. These include human homologs of MutS and MutL. Although E. coli MutS and MutL proteins are homodimers, human MutS and MutL homologs are heterodimers. The role of hemimethylated dGATC sites as a signal for strand discrimination is not conserved from E. coli to human. Human MMR is presumed to be nick-directed in vivo, and is thought to discriminate daughter and template strands using a strand-specific nick.

## Genes
* AMK58_00055: DNA mismatch repair protein MutS [K03555]
* AMK58_11005: DNA mismatch repair protein MutL [K03572]
* AMK58_02865: Fis family transcriptional regulator [K03657; EC 5.6.2.4]
* AMK58_03805: DNA helicase II [K03657; EC 5.6.2.4]
* AMK58_11310: exodeoxyribonuclease VII large subunit [K03601; EC 3.1.11.6]
* AMK58_15525: exodeoxyribonuclease VII [K03602; EC 3.1.11.6]
* AMK58_06785: single-stranded-DNA-specific exonuclease RecJ [K07462; EC 3.1.-.-]
* AMK58_16945: single-stranded DNA-binding protein [K03111]
* AMK58_06250: DNA polymerase III subunit alpha [K02337; EC 2.7.7.7]
* AMK58_14315: DNA polymerase III subunit beta [K02338; EC 2.7.7.7]
* AMK58_11875: DNA polymerase III subunit gamma/tau [K02343; EC 2.7.7.7]
* AMK58_00340: DNA polymerase III subunit delta [K02340; EC 2.7.7.7]
* AMK58_07780: DNA polymerase III subunit delta' [K02341; EC 2.7.7.7]
* AMK58_00400: DNA polymerase III subunit epsilon [K02342; EC 2.7.7.7]
* AMK58_02430: exonuclease [K02342; EC 2.7.7.7]
* AMK58_02875: DNA polymerase III subunit epsilon [K02342; EC 2.7.7.7]
* AMK58_08835: hypothetical protein [K02342; EC 2.7.7.7]
* AMK58_12740: exonuclease [K02342; EC 2.7.7.7]
* AMK58_12755: hypothetical protein [K02342; EC 2.7.7.7]
* AMK58_15855: DNA polymerase III subunit chi [K02339; EC 2.7.7.7]
* AMK58_03875: aromatic ring-opening dioxygenase LigA [K01972; EC 6.5.1.2]
